A KEGG organism pathway
Organism: Bifidobacterium adolescentis JCM 19861 (Prokaryotes > Bacteria > Actinomycetota > Bifidobacterium)
Derived from the reference map by orthology, which does not show that the pathway is active here.

Reaction sequence 1
1. Glycerone phosphate <=> D-Glyceraldehyde 3-phosphate. D-Glyceraldehyde 3-phosphate <=> Glycerone phosphate (R01015, EC 5.3.1.1). Catalysed by triosephosphate isomerase (TIM): tpiA (B19861_09190).
2. D-Glyceraldehyde 3-phosphate <=> 3-Phospho-D-glyceroyl phosphate. D-Glyceraldehyde 3-phosphate + Orthophosphate + NAD+ <=> 3-Phospho-D-glyceroyl phosphate + NADH + H+ (R01061, EC 1.2.1.12). Catalysed by glyceraldehyde 3-phosphate dehydrogenase (phosphorylating): gap (B19861_13010).
3. 3-Phospho-D-glyceroyl phosphate <=> 3-Phospho-D-glycerate. ATP + 3-Phospho-D-glycerate <=> ADP + 3-Phospho-D-glyceroyl phosphate (R01512, EC 2.7.2.3). Catalysed by phosphoglycerate kinase: B19861_09200.
4. 3-Phospho-D-glycerate <=> 2-Phospho-D-glycerate. 2-Phospho-D-glycerate <=> 3-Phospho-D-glycerate (R01518, EC 5.4.2.11). Catalysed by 2,3-bisphosphoglycerate-dependent phosphoglycerate mutase: B19861_03730, B19861_10500.
5. 2-Phospho-D-glycerate <=> Phosphoenolpyruvate. 2-Phospho-D-glycerate <=> Phosphoenolpyruvate + H2O (R00658, EC 4.2.1.11). Catalysed by enolase 1/2/3: eno (B19861_06510).
6. Phosphoenolpyruvate => Pyruvate. ATP + Pyruvate <=> ADP + Phosphoenolpyruvate (R00200, EC 2.7.1.40). Catalysed by pyruvate kinase: pyk (B19861_07530).

Reaction sequence 2 (genes listed for only part of it)
1. alpha-D-Glucose => alpha-D-Glucose 6-phosphate. Polyphosphate + alpha-D-Glucose <=> Polyphosphate + alpha-D-Glucose 6-phosphate (R02189, EC 2.7.1.63). Catalysed by polyphosphate glucokinase: B19861_11430.
2. alpha-D-Glucose 6-phosphate <=> D-Fructose 6-phosphate (R13199, EC 5.3.1.9). Catalysed by glucose-6-phosphate isomerase: pgi (B19861_02300).
3. D-Fructose 6-phosphate => D-Fructose 1,6-bisphosphate. Reaction R00756 or R05805. No gene is listed for this step.
4. D-Fructose 1,6-bisphosphate <=> Glycerone phosphate + D-Glyceraldehyde 3-phosphate (R01068, EC 4.1.2.13). Catalysed by fructose-bisphosphate aldolase, class II: fbaA (B19861_00510).
5. Glycerone phosphate <=> D-Glyceraldehyde 3-phosphate. Reaction R01015 (tpiA), as in step 1 of reaction sequence 1.
6. D-Glyceraldehyde 3-phosphate <=> 3-Phospho-D-glyceroyl phosphate. Reaction R01061 (gap), as in step 2 of reaction sequence 1.
7. 3-Phospho-D-glyceroyl phosphate <=> 3-Phospho-D-glycerate. Reaction R01512 (B19861_09200), as in step 3 of reaction sequence 1.
8. 3-Phospho-D-glycerate <=> 2-Phospho-D-glycerate. Reaction R01518 (B19861_03730, B19861_10500), as in step 4 of reaction sequence 1.
9. 2-Phospho-D-glycerate <=> Phosphoenolpyruvate. Reaction R00658 (eno), as in step 5 of reaction sequence 1.
10. Phosphoenolpyruvate => Pyruvate. Reaction R00200 (pyk), as in step 6 of reaction sequence 1.

Further reactions
  Enzyme N6-(dihydrolipoyl)lysine <=> Enzyme N6-(lipoyl)lysine. Enzyme N6-(dihydrolipoyl)lysine + NAD+ <=> Enzyme N6-(lipoyl)lysine + NADH + H+ (R07618, EC 1.8.1.4). Catalysed by dihydrolipoyl dehydrogenase: B19861_11300.
  alpha-D-Glucose <=> beta-D-Glucose (R01602, EC 5.1.3.3). Catalysed by aldose 1-epimerase: B19861_13040.
  beta-D-Glucose => beta-D-Glucose 6-phosphate. Polyphosphate + beta-D-Glucose <=> Polyphosphate + beta-D-Glucose 6-phosphate (R02187, EC 2.7.1.63). Catalysed by polyphosphate glucokinase: B19861_11430.
  alpha-D-Glucose 6-phosphate <=> beta-D-Glucose 6-phosphate (R02739, EC 5.3.1.9). Catalysed by glucose-6-phosphate isomerase: pgi.
  alpha-D-Glucose 6-phosphate <=> beta-D-Fructose 6-phosphate (R02740, EC 5.3.1.9). Catalysed by glucose-6-phosphate isomerase: pgi.
  (S)-Lactate <=> Pyruvate. (S)-Lactate + NAD+ <=> Pyruvate + NADH + H+ (R00703, EC 1.1.1.27). Catalysed by L-lactate dehydrogenase: B19861_13990.
  Ethanol <=> Acetaldehyde. Ethanol + NAD+ <=> Acetaldehyde + NADH + H+ (R00754, EC 1.1.1.1). Catalysed by acetaldehyde dehydrogenase / alcohol dehydrogenase: adhE (B19861_03150).
  D-Glucose 1-phosphate <=> alpha-D-Glucose 6-phosphate (R00959, EC 5.4.2.2). Catalysed by phosphoglucomutase: pgm (B19861_03600).

Name of this pathway: Glycolysis / Gluconeogenesis - Bifidobacterium adolescentis JCM 19861
KEGG pathway bfj00010
Class: Metabolism > Carbohydrate metabolism

Modules complete in this genome
  Glycolysis, core module involving three-carbon compounds (M00002)
